SRR9220185.asm1 (Gibbons-Lab/2021_microbiome_course_data): PHAs Metabolism
Organism: an organism or community that the file does not name
23 reactions and 1 gene.
The model file names no subsystems; reactions are grouped by the subsystem or pathway that their identifiers have in BiGG, VMH, KEGG or MetaCyc, so a group may be only a fragment of its pathway.

1. 3 Hydroxyacyl ACPCoA Transacylase (3HAACOAT80)
   (R)-3-Hydroxyoctanoyl-[acyl-carrier protein] + CoA <=> Acyl carrier protein + (R)-Hydroxyoctanoyl-CoA  (cytosol)

2. 3 hydroxyacyl Coa dehydratase   3R  3 hydroxyoctanoyl CoA (RECOAH3)
   (R)-Hydroxyoctanoyl-CoA <=> H2O + Trans-Oct-2-enoyl-CoA  (cytosol)

3. 3R  3 Hydroxyacyl CoANADP oxidoreductase (RHACOAR80), EC 1.1.1.36
   3-Oxooctanoyl-CoA + H+ + NADPH <=> (R)-Hydroxyoctanoyl-CoA + NADP+  (cytosol)
   Genes: k141_113_43

4. 3R  3 Hydroxyacyl CoANADP oxidoreductase (RHACOAR100), EC 1.1.1.36
   3-Oxodecanoyl-CoA + H+ + NADPH <=> (R)-Hydroxydecanoyl-CoA + NADP+  (cytosol)
   Genes: k141_113_43

5. R  Hydroxyacyl CoANADP oxidoreductase (RHACOAR120)
   3-Oxododecanoyl-CoA + H+ + NADPH <=> (R)-3-Hydroxydodecanoyl-CoA + NADP+  (cytosol)
   Genes: k141_113_43

6. R  Hydroxyacyl CoANADP oxidoreductase (RHACOAR121d5)
   3 oxo 5Z dodedecenyl CoA + H+ + NADPH <=> (R)-Hydroxydodecanoyl-5-en-CoA + NADP+  (cytosol)
   Genes: k141_113_43

7. R  Hydroxyacyl CoANADP oxidoreductase (RHACOAR121d6)
   3 oxo 6Z dodedecenyl CoA + H+ + NADPH <=> 3 hydroxy 6Z dodedecenyl CoA + NADP+  (cytosol)
   Genes: k141_113_43

8. 3R  3 Hydroxyacyl CoANADP oxidoreductase (RHACOAR140), EC 1.1.1.36
   3-Oxotetradecanoyl-CoA + H+ + NADPH <=> (R)-3-hydroxytetradecanoyl-coa + NADP+  (cytosol)
   Genes: k141_113_43

9. 3 hydroxyacyl Coa dehydratase   3R  3 hydroxytetradecanoyl CoA (RECOAH6)
   (R)-3-hydroxytetradecanoyl-coa <=> H2O + Trans-Tetradec-2-enoyl-CoA  (cytosol)

10. R  Hydroxyacyl CoANADP oxidoreductase (RHACOAR141d5)
   3 oxo 5Z tetradecenyl CoA + H+ + NADPH <=> 3 hydroxy 5Z tetradecenyl CoA + NADP+  (cytosol)
   Genes: k141_113_43

11. R  Hydroxyacyl CoANADP oxidoreductase (RHACOAR141d7)
   3 oxo 7Z tetradecenyl CoA + H+ + NADPH <=> (R)-3-hydroxy-cis-myristol-7-eoyl-CoA + NADP+  (cytosol)
   Genes: k141_113_43

12. R  Hydroxyacyl CoANADP oxidoreductase (RHACOAR142)
   3 oxo 5Z 8Z tetradec dienyl CoA + H+ + NADPH <=> 3 hydroxy 5Z 8Z tetradecedienyl CoA + NADP+  (cytosol)
   Genes: k141_113_43

13. 3R  3 Hydroxyacyl CoANADP oxidoreductase (RHACOAR60), EC 1.1.1.36
   3-Oxohexanoyl-CoA + H+ + NADPH <=> (R)-Hydroxyhexanoyl-CoA + NADP+  (cytosol)
   Genes: k141_113_43

14. 3R  3 Hydroxyacyl CoANADP oxidoreductase (RHACOAR70)
   3 oxoheptanoyl CoA + H+ + NADPH <=> 3 Hydroxyheptanoyl CoA + NADP+  (cytosol)
   Genes: k141_113_43

15. 3R  3 Hydroxyacyl CoANADP oxidoreductase (RHACOAR90)
   3 Oxononanoyl CoA + H+ + NADPH <=> 3 Hydroxynonanoyl CoA + NADP+  (cytosol)
   Genes: k141_113_43

16. R  Hydroxyacyl CoANADP oxidoreductase (RHACOARP100)
   3 Oxophenyldecanoyl CoA + H+ + NADPH <=> 3 Hydroxyphenyldecanoyl CoA + NADP+  (cytosol)
   Genes: k141_113_43

17. R  Hydroxyacyl CoANADP oxidoreductase (RHACOARP40)
   3 Oxophenylbutanoyl CoA + H+ + NADPH <=> 3 Hydroxyphenylbutanoyl CoA + NADP+  (cytosol)
   Genes: k141_113_43

18. R  Hydroxyacyl CoANADP oxidoreductase (RHACOARP50)
   3 Oxophenylpentanoyl CoA + H+ + NADPH <=> 3 Hydroxyphenylpentanoyl CoA + NADP+  (cytosol)
   Genes: k141_113_43

19. R  Hydroxyacyl CoANADP oxidoreductase (RHACOARP60)
   3 Oxophenylhexanoyl CoA + H+ + NADPH <=> 3 Hydroxyphenylhexanoyl CoA + NADP+  (cytosol)
   Genes: k141_113_43

20. R  Hydroxyacyl CoANADP oxidoreductase (RHACOARP70)
   3 Oxophenylheptanoyl CoA + H+ + NADPH <=> 3 Hydroxyphenylheptanoyl CoA + NADP+  (cytosol)
   Genes: k141_113_43

21. R  Hydroxyacyl CoANADP oxidoreductase (RHACOARP80)
   3 Oxophenyloctanoyl CoA + H+ + NADPH <=> 3 Hydroxyphenyloctanoyl CoA + NADP+  (cytosol)
   Genes: k141_113_43

22. R  Hydroxyacyl CoANADP oxidoreductase (RHACOARP90)
   3 Oxophenylnonanoyl CoA + H+ + NADPH <=> 3 Hydroxyphenylnonanoyl CoA + NADP+  (cytosol)
   Genes: k141_113_43

23. R  Hydroxyacyl CoANADP oxidoreductase (RHACOART60)
   3 Oxo 6 acetylthiohexanoyl CoA + H+ + NADPH <=> 3 Hydroxy 6 acetylthiohexanoyl CoA + NADP+  (cytosol)
   Genes: k141_113_43